KEGGModel (opencobra/cobratoolbox): Aminobenzoate degradation
Organism: an organism or community that the file does not name
87 reactions.
The model file names no subsystems; reactions are grouped by the subsystem or pathway that their identifiers have in BiGG, VMH, KEGG or MetaCyc, so a group may be only a fragment of its pathway.

reaction | equation | compartment | EC | gene rule | PMID
R01421: Benzoyl phosphate phosphohydrolase | H2O + Benzoyl phosphate <=> Phosphate + Benzoate | cytosol | - | - | -
R05590: Acylamide aminohydrolase | H2O + Benzamide <=> NH3 + Benzoate | cytosol | - | - | -
R05591: Nitrile aminohydrolase | 2 H2O + Cyanobenzene <=> NH3 + Benzoate | cytosol | - | - | -
R07835: rxn07626 | H2O + Terephthalate <=> H2CO3 + Benzoate | cytosol | - | - | -
R02877: Vanillyl alcohol:oxygen oxidoreductase | O2 + Vanillyl alcohol <=> h2o2 + Vanillin | cytosol | - | - | -
R05699: vanillin:NAD oxidoreductase | H2O + Nicotinamide adenine dinucleotide + Vanillin <=> H+ + Nicotinamide adenine dinucleotide - reduced + Vanillate | cytosol | - | - | -
R05274: vanillate:oxygen oxidoreductase (demethylating) | O2 + H+ + Nicotinamide adenine dinucleotide - reduced + Vanillate <=> H2O + Nicotinamide adenine dinucleotide + fald + Protocatechuate | cytosol | - | - | -
R05280: rxn03592 | NH3 + Protocatechuate <=> O2 + 2 H+ + 4abz | cytosol | - | - | -
R02561: 4-aminobenzoate,NADH:oxygen oxidoreductase (1-hydroxylating, | O2 + H+ + Nicotinamide adenine dinucleotide - reduced + 4abz <=> H2O + CO2 + Nicotinamide adenine dinucleotide + p-Aminophenol | cytosol | - | - | -
R02562: 4-aminobenzoate,NADPH:oxygen oxidoreductase (1-hydroxylating, | O2 + H+ + Nicotinamide adenine dinucleotide phosphate - reduced + 4abz <=> H2O + CO2 + Nicotinamide adenine dinucleotide phosphate + p-Aminophenol | cytosol | - | - | -
R05485: rxn03781 | H2O + Aminoparathion <=> p-Aminophenol + DETP | cytosol | - | - | -
R06852: rxn04667 | H2O + p-Aminophenol <=> NH3 + Chinone | cytosol | - | - | -
R05244: NADPH:p-benzoquinone oxidoreductase | H+ + Nicotinamide adenine dinucleotide phosphate - reduced + Chinone <=> Nicotinamide adenine dinucleotide phosphate + hqn | cytosol | - | - | -
R05258: rxn03571 | H2O + no2 + Nicotinamide adenine dinucleotide phosphate + Chinone <=> O2 + H+ + Nicotinamide adenine dinucleotide phosphate - reduced + PNP | cytosol | - | - | -
R03023: 4-nitrophenol,NADH:oxygen oxidoreductase (2-hydroxylating) | O2 + H+ + Nicotinamide adenine dinucleotide - reduced + PNP <=> H2O + Nicotinamide adenine dinucleotide + 4-Nitrocatechol | cytosol | - | - | -
R05265: rxn03577 | O2 + 3 H+ + 4-Nitrocatechol <=> H2O + no2 + Hydroxyquinol | cytosol | - | - | -
R06853: rxn04668 | Hydroxyquinol <=> Hydroxybenzoquinone | cytosol | - | - | -
R06854: rxn04669 | Hydroxybenzoquinone <=> H2O + Chinone | cytosol | - | - | -
R09285 | H2O + 3,4-Dihydroxyaniline <=> NH3 + Hydroxyquinol | cytosol | - | - | -
R09287 | H2O + Aminohydroquinone <=> NH3 + Hydroxyquinol | cytosol | - | - | -
R07706: rxn07520 | O2 + Nitrobenzol <=> no2 + Catechol | cytosol | - | - | -
R00815: phenol,NADPH:oxogen oxidoreductase (2-hydroxylating) | O2 + H+ + Nicotinamide adenine dinucleotide phosphate - reduced + Phenol <=> H2O + Catechol + Nicotinamide adenine dinucleotide phosphate | cytosol | - | - | -
R00823: Anthranilate,NADH:oxygen oxidoreductase (1,2-hydroxylating, | O2 + H+ + Nicotinamide adenine dinucleotide - reduced + anth <=> CO2 + NH3 + Nicotinamide adenine dinucleotide + Catechol | cytosol | - | - | -
R00825: Anthranilate,NADPH:oxygen oxidoreductase (1,2-hydroxylating, | O2 + H+ + Nicotinamide adenine dinucleotide phosphate - reduced + anth <=> CO2 + NH3 + Catechol + Nicotinamide adenine dinucleotide phosphate | cytosol | - | - | -
R07700: rxn07514 | O2 + Aniline <=> NH3 + Catechol | cytosol | - | - | -
R03024: 4-Nitrophenyl phosphate phosphohydrolase | H2O + 4-Nitrophenyl phosphate <=> Phosphate + PNP | cytosol | - | - | -
R05421: rxn03721 | H2O + DNTP <=> PNP + DETP | cytosol | - | - | -
R05548: rxn03837 | H2O + Paraoxon <=> PNP + Diethylphosphoric acid | cytosol | - | - | -
R05486: rxn03782 | H2O + DETP <=> h2s + Diethylphosphoric acid | cytosol | - | - | -
R05277: rxn03589 | 4abz + Sulfanilic acid <=> 4 H+ + 4-Carboxy-4'-sulfoazobenzene | cytosol | - | - | -
R07668: rxn07483 | cbl1 + Vanillate <=> Protocatechuate + Methylcobalamin | cytosol | - | - | -
R09275: 5,5'-dehydrodivanillate,NADPH:oxygen oxidoreductase (demethylating) | O2 + H+ + Nicotinamide adenine dinucleotide phosphate - reduced + 2,2'-dihydroxy-3,3'-dimethoxy-5,5'-dicarboxybiphenyl <=> H2O + Nicotinamide adenine dinucleotide phosphate + fald + 2,2',3-Trihydroxy-3'-methoxy-5,5'-dicarboxybiphenyl | cytosol | - | - | -
R09276: 2,2',3-trihydroxy-3'-methoxy-5,5'-dicarboxybiphenyl dioxygenase | O2 + 2,2',3-Trihydroxy-3'-methoxy-5,5'-dicarboxybiphenyl <=> (2E,4E)-4-[2-(5-carboxylato-2-hydroxy-3-methoxyphenyl)-2-oxoethylidene]-2-hydroxypent-2-enedioate | cytosol | - | - | -
R09277: 4-[2-(5-carboxy-2-hydroxy-3-methoxyphenyl)-2-oxoethylidene]-2-hydroxy-2-pentenedioate 5-carboxy-2-hydroxy-3-methoxybenzoylhydrolase | H2O + (2E,4E)-4-[2-(5-carboxylato-2-hydroxy-3-methoxyphenyl)-2-oxoethylidene]-2-hydroxypent-2-enedioate <=> 4-Methylene-2-oxoglutarate + 4-Hydroxy-5-methoxy-1,3-benzenedicarboxylate | cytosol | - | - | -
R09278: 5-carboxyvanillate 5-carboxy-lyase (vanillate-forming) | 4-Hydroxy-5-methoxy-1,3-benzenedicarboxylate <=> CO2 + Vanillate | cytosol | - | - | -
R03791: mandelate racemase | (S)-Mandelate <=> (R)-Mandelate | cytosol | - | - | -
R05783: mandelamide hydrolase | H2O + (R)-Mandelamide <=> NH3 + (R)-Mandelate | cytosol | - | - | -
R03794: (S)-2-Hydroxy-2-phenylacetate,tetrahydrobiopterin:oxygen | O2 + Tetrahydrobiopterin + (S)-Mandelate <=> H2O + 6,7-Dihydrobiopterin + (S)-4-Hydroxymandelate | cytosol | - | - | -
R02673: (S)-2-Hydroxy-2-(4-hydroxyphenyl)acetate:oxygen 1-oxidoreductase | O2 + (S)-4-Hydroxymandelate <=> CO2 + h2o2 + p-Hydroxybenzaldehyde | cytosol | - | - | -
R02672: 4-Hydroxybenzoylformate carboxy-lyase | 4-Hydroxybenzoylformate <=> CO2 + p-Hydroxybenzaldehyde | cytosol | - | - | -
R04160: rxn06609 | A + (S)-4-Hydroxymandelate <=> AH2 + 4-Hydroxybenzoylformate | cytosol | - | - | -
R05346: rxn12007 | 3 AH2 + DNTP <=> 2 H2O + 3 A + Aminoparathion | cytosol | - | - | -
R05259: Parathion,reduced-flavoprotein:oxygen oxidoreductase | O2 + Reduced flavoprotein + DNTP <=> H2O + S + Oxidized flavoprotein + Paraoxon | cytosol | - | - | -
R05279: rxn03591 | O2 + 2 H+ + Sulfanilic acid <=> NH3 + 4-Sulfocatechol | cytosol | - | - | -
R05278: rxn03590 | O2 + 4-Sulfocatechol <=> 3-Sulfomuconate | cytosol | - | - | -
R05394: 4-Sulfolactone lyase | 3-Sulfomuconate <=> 4-Sulfolactone | cytosol | - | - | -
R05420: rxn03720 | H2O + 4-Sulfolactone <=> H+ + Sulfite + Maleylacetate | cytosol | - | - | -
R05308: dihydrophloroglucinol:NADP+ oxidoreductase | Nicotinamide adenine dinucleotide phosphate + Dihydrophloroglucinol <=> H+ + Nicotinamide adenine dinucleotide phosphate - reduced + Phloroglucinol | cytosol | - | - | -
R04297: 1,2,3,5-Tetrahydroxybenzene:1,2,3-trihydroxybenzene | Pyrogallol <=> Phloroglucinol | cytosol | - | - | -
R05383: (hydroxyamino)benzene hydroxymutase | o-Aminophenol <=> N-Hydroxyarylamine | cytosol | - | - | -
R05400: rxn03700 | H+ + Nicotinamide adenine dinucleotide phosphate - reduced + Nitrosobenzene <=> Nicotinamide adenine dinucleotide phosphate + N-Hydroxyarylamine | cytosol | - | - | -
R05401: rxn03701 | H+ + Nicotinamide adenine dinucleotide phosphate - reduced + Nitrobenzol <=> H2O + Nicotinamide adenine dinucleotide phosphate + Nitrosobenzene | cytosol | - | - | -
R05405: rxn03705 | O2 + o-Aminophenol <=> 2-Aminomuconate semialdehyde | cytosol | - | - | -
R07664: rxn07479 | FMN C17H19N4O9P + (S)-Mandelate <=> Reduced FMN + Benzoylformate | cytosol | - | - | -
R01764: benzoylformate carboxy-lyase | Benzoylformate <=> CO2 + Benzaldehyde | cytosol | - | - | -
R07697: rxn07511 | O2 + Phenylboronic acid <=> Phenol + Boric acid | cytosol | - | - | -
R01238: 4-Hydroxybenzoate carboxy-lyase | 4hbz <=> CO2 + Phenol | cytosol | - | - | -
R05625: Phenylphosphate synthase | H2O + ATP C10H12N5O13P3 + Phenol <=> Phosphate + AMP C10H12N5O7P + Phenylphosphate | cytosol | - | - | -
R05603: rxn03882 | H2O + CO2 + Phenylphosphate <=> Phosphate + 4hbz | cytosol | - | - | -
R07727: rxn07541 | 2 H+ + 2 Nicotinamide adenine dinucleotide phosphate - reduced + o-Nitrobenzoate <=> H2O + 2 Nicotinamide adenine dinucleotide phosphate + o-Hydroxylaminobenzoate | cytosol | - | - | -
R07730: rxn07544 | o-Hydroxylaminobenzoate <=> 3-Hydroxyanthranilate | cytosol | - | - | -
R07734: rxn07548 | 2 H+ + o-Hydroxylaminobenzoate <=> H2O + anth | cytosol | - | - | -
R00980: Anthranilate,NADPH:oxygen oxidoreductase (3-hydroxylating, | O2 + H+ + Nicotinamide adenine dinucleotide phosphate - reduced + anth <=> NH3 + Nicotinamide adenine dinucleotide phosphate + 2,3-Dihydroxybenzoate | cytosol | - | - | -
R00982: Anthranilate:CoA ligase (AMP-forming) | ATP C10H12N5O13P3 + Coenzyme A + anth <=> Diphosphate + AMP C10H12N5O7P + Anthranilyl-CoA | cytosol | - | - | -
R03998: anthranilyl-CoA,NADH:oxygen oxidoreductase (de-aromatizing) | O2 + 2 H+ + 2 Nicotinamide adenine dinucleotide - reduced + Anthranilyl-CoA <=> H2O + 2 Nicotinamide adenine dinucleotide + 2-Amino-5-oxo-cyclohex-1-enecarboxy-CoA | cytosol | - | - | -
R03999: anthranilyl-CoA,NADH:oxygen oxidoreductase (de-aromatizing) | O2 + 2 H+ + 2 Nicotinamide adenine dinucleotide phosphate - reduced + Anthranilyl-CoA <=> H2O + 2 Nicotinamide adenine dinucleotide phosphate + 2-Amino-5-oxo-cyclohex-1-enecarboxy-CoA | cytosol | - | - | -
R05546: rxn03835 | 2 H2O + 2-Amino-5-oxo-cyclohex-1-enecarboxy-CoA <=> CO2 + NH3 + Coenzyme A + 1,4-Cyclohexanedione | cytosol | - | - | -
R05585: rxn03865 | 2 H+ + Anthranilyl-CoA <=> NH3 + Benzoyl-CoA | cytosol | - | - | -
R07828: rxn07619 | ATP C10H12N5O13P3 + Coenzyme A + Cyclopropanecarboxylate <=> Phosphate + ADP C10H12N5O10P2 + Cyclopropanecarboxyl-CoA | cytosol | - | - | -
R07829: rxn07620 | Cyclopropanecarboxyl-CoA <=> Crotonoyl-CoA | cytosol | - | - | -
R07831: rxn07622 | H2O + Dihydrophloroglucinol <=> 3-Hydroxy-5-oxohexanoate | cytosol | - | - | -
R07832: 3-hydroxy-5-oxohexanoyl-CoA:acetate CoA-transferase | Acetyl-CoA + 3-Hydroxy-5-oxohexanoate <=> ac + 3-Hydroxy-5-oxohexanoyl-CoA | cytosol | - | - | -
R07833: rxn07624 | Coenzyme A + 3-Hydroxy-5-oxohexanoyl-CoA <=> Acetyl-CoA + (S)-3-Hydroxybutanoyl-CoA | cytosol | - | - | -
R07836: rxn07627 | O2 + H+ + Nicotinamide adenine dinucleotide phosphate - reduced + Thiobenzamide <=> H2O + Nicotinamide adenine dinucleotide phosphate + Thiobenzamide S-oxide | cytosol | - | - | -
R07837: rxn07628 | O2 + H+ + Nicotinamide adenine dinucleotide phosphate - reduced + Thiobenzamide S-oxide <=> H2O + Nicotinamide adenine dinucleotide phosphate + Thiobenzamide S,S-dioxide | cytosol | - | - | -
R07838: rxn07629 | Thiobenzamide S,S-dioxide <=> Cyanobenzene | cytosol | - | - | -
R05596: benzamide hydro-lyase | H2O + Cyanobenzene <=> Benzamide | cytosol | - | - | -
R09270: RXN-10890 | thf + Syringic acid <=> 5-Methyltetrahydrofolate + 3-O-Methylgallate | cytosol | - | - | -
R09271: 3-O-methylgallate:tetrahydrofolate N-methyltransferase | thf + 3-O-Methylgallate <=> Gallate + 5-Methyltetrahydrofolate | cytosol | - | - | -
R03247: Gallate carboxy-lyase | Gallate <=> CO2 + Pyrogallol | cytosol | - | - | -
R04280: 3-O-Methylgallate:oxygen 4,5-oxidoreductase (decyclizing) | O2 + 3-O-Methylgallate <=> meoh + 2-Pyrone-4,6-dicarboxylate | cytosol | - | - | -
R09274 | (2Z,4Z)-2-hydroxy-4-(2-methoxy-2-oxoethylidene)pent-2-enedioate <=> meoh + 2-Pyrone-4,6-dicarboxylate | cytosol | - | - | -
R09273: 4-carboxy-2-hydroxy-6-methoxy-6-oxohexa-2,4-dienoate acylhydrolase | H2O + (2Z,4Z)-2-hydroxy-4-(2-methoxy-2-oxoethylidene)pent-2-enedioate <=> meoh + 4-Carboxy-2-hydroxyhexa-2,4-dienedioate | cytosol | - | - | -
R09272: 3-O-methylgallate:oxygen 3,4-oxidoreductase (decyclizing) | O2 + 3-O-Methylgallate <=> (2Z,4Z)-2-hydroxy-4-(2-methoxy-2-oxoethylidene)pent-2-enedioate | cytosol | - | - | -
R09288: 3-hydroxyaminophenol:NAD+ oxidoreductase | 2 H+ + 2 Nicotinamide adenine dinucleotide - reduced + 3-Nitrophenol <=> H2O + 2 Nicotinamide adenine dinucleotide + 3-Hydroxyaminophenol | cytosol | - | - | -
R06988: 3-(hydroxyamino)phenol hydroxymutase | 3-Hydroxyaminophenol <=> Aminohydroquinone | cytosol | - | - | -
R09284: 3-(hydroxyamino)phenol hydroxymutase | 3-Hydroxyaminophenol <=> 3,4-Dihydroxyaniline | cytosol | - | - | -